agita_genomic (mishakula-group/Dechloromonas_agitata_GSM): androstenedione degradation
Organism: an organism or community that the file does not name
37 reactions and 2 genes.

1. Succinyl-CoA:acetyl-CoA C-acyltransferase (3OXCOAT), EC 2.3.1.16
   CoA-c0 + 3-Oxoadipyl-CoA-c0 -> Acetyl-CoA-c0 + Succinyl-CoA-c0  (cytosol)
   Genes: NZ_KI912532_1_2268105_2269373

2. acetyl-CoA:propanoyl-CoA 2-C-acetyltransferase (ACACT10m), EC 2.3.1.16
   Acetyl-CoA-c0 + Propionyl-CoA-c0 <-> CoA-c0 + 2-Methylacetoacetyl-CoA-c0  (cytosol)
   Genes: NZ_KI912532_1_2268105_2269373

3. butanoyl-CoA:acetyl-CoA C-butanoyltransferase (ACACT2), EC 2.3.1.16
   Acetyl-CoA-c0 + Butyryl-CoA-c0 <-> CoA-c0 + 3-Oxohexanoyl-CoA-c0  (cytosol)
   Genes: NZ_KI912532_1_2268105_2269373

4. (S)-hydroxyhexanoyl-CoA:NAD+ oxidoreductase (HACD2), EC 1.1.1.35
   NAD-c0 + (S)-Hydroxyhexanoyl-CoA-c0 <-> H+-c0 + NADH-c0 + 3-Oxohexanoyl-CoA-c0  (cytosol)
   Genes: NZ_KI912532_1_2270363_2272231

5. (S)-3-Hydroxyhexadecanoyl-CoA:NAD+ oxidoreductase (HACD7), EC 1.1.1.35
   NAD-c0 + (S)-3-Hydroxyhexadecanoyl-CoA-c0 <-> H+-c0 + NADH-c0 + 3-Oxopalmitoyl-CoA-c0  (cytosol)
   Genes: NZ_KI912532_1_2270363_2272231

6. myristoyl-CoA:acetylCoA C-myristoyltransferase (ACACT7m), EC 2.3.1.16
   Acetyl-CoA-c0 + Myristoyl-CoA-c0 <-> CoA-c0 + 3-Oxopalmitoyl-CoA-c0  (cytosol)
   Genes: NZ_KI912532_1_2268105_2269373

7. Octanoyl-CoA:acetyl-CoA C-acyltransferase (ACACT4m), EC 2.3.1.16
   Acetyl-CoA-c0 + Octanoyl-CoA-c0 <-> CoA-c0 + 3-Oxodecanoyl-CoA-c0  (cytosol)
   Genes: NZ_KI912532_1_2268105_2269373

8. (S)-hydroxydecanoyl-CoA:NAD+ oxidoreductase (HACD4), EC 1.1.1.35
   NAD-c0 + (S)-Hydroxydecanoyl-CoA-c0 <-> H+-c0 + NADH-c0 + 3-Oxodecanoyl-CoA-c0  (cytosol)
   Genes: NZ_KI912532_1_2270363_2272231

9. (S)-3-hydroxydodecanoyl-CoA:NAD+ oxidoreductase (HACD5), EC 1.1.1.35
   NAD-c0 + (S)-3-Hydroxydodecanoyl-CoA-c0 <-> H+-c0 + NADH-c0 + 3-Oxododecanoyl-CoA-c0  (cytosol)
   Genes: NZ_KI912532_1_2270363_2272231

10. Decanoyl-CoA:acetyl-CoA C-acyltransferase (ACACT5r_1), EC 2.3.1.16
   Acetyl-CoA-c0 + Decanoyl-CoA-c0 <-> CoA-c0 + 3-Oxododecanoyl-CoA-c0  (cytosol)
   Genes: NZ_KI912532_1_2268105_2269373

11. Hexanoyl-CoA:acetyl-CoA C-acyltransferase (rxn03248_c0), EC 2.3.1.16
   Acetyl-CoA-c0 + Hexanoyl-CoA <-> CoA-c0 + 3-Oxooctanoyl-CoA-c0  (cytosol)
   Genes: NZ_KI912532_1_2268105_2269373

12. (S)-hydroxyoctanoyl-CoA:NAD+ oxidoreductase (HACD3), EC 1.1.1.35
   NAD-c0 + (S)-Hydroxyoctanoyl-CoA-c0 <-> H+-c0 + NADH-c0 + 3-Oxooctanoyl-CoA-c0  (cytosol)
   Genes: NZ_KI912532_1_2270363_2272231

13. 3alpha,7alpha,24-trihydroxy-5beta-cholestanoyl-CoA:NAD+ oxidoreductase (rxn03287_c0), EC 1.1.1.35
   NAD-c0 + 3alpha,7alpha,24-Trihydroxy-5beta-cholestanoyl-CoA <-> H+-c0 + NADH-c0 + 3alpha,7alpha-Dihydroxy-5beta-24-oxocholestanoyl-CoA  (cytosol)
   Genes: NZ_KI912532_1_2270363_2272231

14. 3alpha,7alpha,12alpha,24-tetrahydroxy-5beta-cholestanoyl-CoA:NAD+ oxidoreductase (rxn03289_c0), EC 1.1.1.35
   NAD-c0 + 3alpha,7alpha,12alpha,24-Tetrahydroxy-5beta-cholestanoyl-CoA-c0 <-> H+-c0 + NADH-c0 + 3alpha,7alpha,12alpha-Trihydroxy-5beta-24-oxocholestanoyl-CoA  (cytosol)
   Genes: NZ_KI912532_1_2270363_2272231

15. 3alpha,7alpha,12alpha,24-tetrahydroxy-5beta-cholestanoyl-CoA:NAD+ oxidoreductase (rxn15495_c0), EC 1.1.1.35
   NAD-c0 + (24R,25R)-3alpha,7alpha,12alpha,24-Tetrahydroxy-5beta-cholestan-26- oyl-CoA <-> H+-c0 + NADH-c0 + 3alpha,7alpha,12alpha-Trihydroxy-5beta-24-oxocholestanoyl-CoA  (cytosol)
   Genes: NZ_KI912532_1_2270363_2272231

16. rxn03796 (rxn03796_c0), EC 2.3.1.16
   CoA-c0 + Benzoyl acetyl-CoA <-> H+-c0 + Acetyl-CoA-c0 + Benzoyl-CoA-c0  (cytosol)
   Genes: NZ_KI912532_1_2268105_2269373

17. Acyl-CoA:acetyl-CoA C-acyltransferase (KATp), EC 2.3.1.16
   Acetyl-CoA-c0 + Acyl-CoA-c0 <-> CoA-c0 + 3-Oxoacyl-CoA-c0  (cytosol)
   Genes: NZ_KI912532_1_2268105_2269373

18. (3S)-3-Hydroxyacyl-CoA:NAD+ oxidoreductase (HACDp), EC 1.1.1.35
   NAD-c0 + (S)-3-Hydroxyacyl-CoA-c0 <-> H+-c0 + NADH-c0 + 3-Oxoacyl-CoA-c0  (cytosol)
   Genes: NZ_KI912532_1_2270363_2272231

19. (3S)-3-Hydroxyacyl-CoA:NAD+ oxidoreductase (rxn03860_c0), EC 1.1.1.35
   NAD-c0 + (Hydroxymethylphenyl)succinyl-CoA-c0 <-> H+-c0 + NADH-c0 + Benzoylsuccinyl-CoA  (cytosol)
   Genes: NZ_KI912532_1_2270363_2272231

20. (S)-3-hydroxyacyl-CoA:NAD+ oxidoreductase (HADPCOADH3), EC 1.1.1.35
   H+-c0 + NADH-c0 + 3-Oxoadipyl-CoA-c0 -> NAD-c0 + (3S)-3-Hydroxyadipyl-CoA-c0  (cytosol)
   Genes: NZ_KI912532_1_2270363_2272231

21. (S)-3-Hydroxybutanoyl-CoA:NAD+ oxidoreductase (HACD1), EC 1.1.1.35
   NAD-c0 + (S)-3-Hydroxybutyryl-CoA-c0 -> H+-c0 + NADH-c0 + Acetoacetyl-CoA-c0  (cytosol)
   Genes: NZ_KI912532_1_2270363_2272231 Closed in the default model.

22. (S)-3-Hydroxytetradecanoyl-CoA:NAD+ oxidoreductase (HACD6), EC 1.1.1.35
   H+-c0 + NADH-c0 + 3-Oxotetradecanoyl-CoA-c0 -> NAD-c0 + (S)-3-Hydroxytetradecanoyl-CoA-c0  (cytosol)
   Genes: NZ_KI912532_1_2270363_2272231

23. rxn07680 (rxn07680_c0), EC 1.1.1.35
   NAD-c0 + 3-Hydroxy-OPC8-CoA <-> H+-c0 + NADH-c0 + 3-Oxo-OPC8-CoA  (cytosol)
   Genes: NZ_KI912532_1_2270363_2272231

24. rxn07681 (rxn07681_c0), EC 2.3.1.16
   Acetyl-CoA-c0 + OPC6-CoA <-> CoA-c0 + 3-Oxo-OPC8-CoA  (cytosol)
   Genes: NZ_KI912532_1_2268105_2269373

25. Lauroyl-CoA:acetyl-CoA C-acyltransferase (ACACT6m), EC 2.3.1.16
   Acetyl-CoA-c0 + Lauroyl-CoA-c0 <-> CoA-c0 + 3-Oxotetradecanoyl-CoA-c0  (cytosol)
   Genes: NZ_KI912532_1_2268105_2269373

26. rxn07685 (rxn07685_c0), EC 2.3.1.16
   Acetyl-CoA-c0 + OPC4-CoA <-> CoA-c0 + 3-Oxo-OPC6-CoA  (cytosol)
   Genes: NZ_KI912532_1_2268105_2269373

27. rxn07689 (rxn07689_c0), EC 2.3.1.16
   Acetyl-CoA-c0 + (+)-7-Isojasmonic acid CoA <-> CoA-c0 + 3-Oxo-OPC4-CoA  (cytosol)
   Genes: NZ_KI912532_1_2268105_2269373

28. rxn07727 (rxn07727_c0), EC 2.3.1.16
   Acetyl-CoA-c0 + (4Z,7Z,10Z,13Z,16Z,19Z)-Docosahexaenoyl-CoA <-> CoA-c0 + (6Z,9Z,12Z,15Z,18Z,21Z)-3-Oxotetracosahexa-6,9,12,15,18,21-enoyl-CoA  (cytosol)
   Genes: NZ_KI912532_1_2268105_2269373

29. rxn07743 (rxn07743_c0), EC 2.3.1.16
   Acetyl-CoA-c0 + (4Z,7Z,10Z,13Z,16Z)-Docosapentaenoyl-CoA <-> CoA-c0 + (6Z,9Z,12Z,15Z,18Z)-3-Oxotetracosapenta-6,9,12,15,18-enoyl-CoA  (cytosol)
   Genes: NZ_KI912532_1_2268105_2269373

30. 7-methyl-3-oxo-6-octenoyl-CoA:acetyl-CoA C-acyltransferase (rxn07880_c0), EC 2.3.1.16
   CoA-c0 + 7-Methyl-3-oxo-6-octenoyl-CoA <-> Acetyl-CoA-c0 + 5-Methylhex-4-enoyl-CoA  (cytosol)
   Genes: NZ_KI912532_1_2268105_2269373

31. 3-methylcrotonyl-CoA:acetyl-CoA C-acyltransferase (rxn07884_c0), EC 2.3.1.16
   CoA-c0 + 5-Methyl-3-oxo-4-hexenoyl-CoA <-> H+-c0 + Acetyl-CoA-c0 + Dimethylacryloyl-CoA-c0  (cytosol)
   Genes: NZ_KI912532_1_2268105_2269373

32. rxn07684 (rxn07684_c0), EC 1.1.1.35
   NAD-c0 + 3-Hydroxy-OPC6-CoA <-> H+-c0 + NADH-c0 + 3-Oxo-OPC6-CoA  (cytosol)
   Genes: NZ_KI912532_1_2270363_2272231

33. rxn07688 (rxn07688_c0), EC 1.1.1.35
   NAD-c0 + 3-Hydroxy-OPC4-CoA <-> H+-c0 + NADH-c0 + 3-Oxo-OPC4-CoA  (cytosol)
   Genes: NZ_KI912532_1_2270363_2272231

34. 3-hydroxy-5-methylhex-4-enoyl-CoA:NAD+ oxidoreductase (rxn07883_c0), EC 1.1.1.35
   NAD-c0 + 3-Hydroxy-5-methylhex-4-enoyl-CoA <-> H+-c0 + NADH-c0 + 5-Methyl-3-oxo-4-hexenoyl-CoA  (cytosol)
   Genes: NZ_KI912532_1_2270363_2272231

35. 3-Hydroxy-2-methylpropanoate:NAD+ oxidoreductase (rxn15510_c0), EC 1.1.1.35
   NAD-c0 + (2R)-3-hydroxy-2-methylpropanoate <-> H+-c0 + NADH-c0 + (S)-Methylmalonate semialdehyde-c0  (cytosol)
   Genes: NZ_KI912532_1_2270363_2272231

36. 3-ketoacyl-CoA thiolase (rxn08767_c0), EC 2.3.1.16
   CoA-c0 + 3-Oxostearoyl-CoA-c0 -> H+-c0 + Acetyl-CoA-c0 + Palmitoyl-CoA-c0  (cytosol)
   Genes: NZ_KI912532_1_2268105_2269373

37. 3-hydroxyacyl-CoA dehydrogenase (3-oxooctadecanoyl-CoA) (rxn08700_c0), EC 1.1.1.35
   NAD-c0 + (S)-3-Hydroxyoctadecanoyl-CoA-c0 -> H+-c0 + NADH-c0 + 3-Oxostearoyl-CoA-c0  (cytosol)
   Genes: NZ_KI912532_1_2270363_2272231